NADH to cytochrome bo oxidase electron transfer I in an organism or community that the file does not name
Subsystem of GCA_000297775.1 (dienerlab/2026_strain_course), a genome-scale metabolic model of an organism or community that the file does not name. It holds 15 reactions and 3 genes.

- H+ + NADH + Menaquinone 7 => NAD + mql7 in the cytosol. quinone reductase (EC 7.1.1.2), encoded by JH815514_1_164.
- H+ + NADH + Q => NAD + QH2 in the cytosol. NADH:ubiquinone oxidoreductase (EC 7.1.1.2), encoded by JH815514_1_164.
- 5 H+ [cytosol] + NADH [cytosol] + Ubiquinone-8 [cytosol] <=> NAD [cytosol] + 4 H+ [extracellular space] + Ubiquinol-8 [cytosol]. NADH dehydrogenase (ubiquinone-8 & 3 protons) (periplasm) (EC 7.1.1.2), encoded by JH815514_1_164.
- H+ + NADH + Ubiquinone-8 => NAD + Ubiquinol-8 in the cytosol. dihydronicotinamide adenine dinucleotide-coenzyme Q reductase (EC 7.1.1.2), encoded by JH815514_1_164.
- H+ + NADH + Ubiquinone-6 => NAD + Ubiquinol-6 in the cytosol. Complex I dehydrogenase (EC 7.1.1.2), encoded by JH815514_1_164.
- 5 H+ [cytosol] + NADH [cytosol] + Menaquinone 7 [cytosol] => NAD [cytosol] + 4 H+ [extracellular space] + mql7 [cytosol]. NADH dehydrogenase (menaquinone-7 & 4 protons) (EC 7.1.1.2), encoded by JH815514_1_164.
- H+ + NADH + methylmenaquinone 7 => NAD + methymenaquinol 7 in the cytosol. NADH dehydrogenase (methylmenaquinone7 & no proton) (EC 7.1.1.2), encoded by JH815514_1_164.
- 5 H+ [cytosol] + NADH [cytosol] + methylmenaquinone 7 [cytosol] <=> NAD [cytosol] + 4 H+ [extracellular space] + methymenaquinol 7 [cytosol]. NADH dehydrogenase (methylmenaquinone-7 & 4 protons) (EC 7.1.1.2), encoded by JH815514_1_164.
- 5 H+ [cytosol] + O2 [cytosol] + 2 Ubiquinol-8 [cytosol] => 2 H2O [cytosol] + 5 H+ [extracellular space] + 2 Ubiquinone-8 [cytosol]. ubiquinol oxidase (H+-transporting) (EC 7.1.1.3), encoded by JH815514_1_300 and JH815514_1_301.
- H+ + NADH + Menaquinone 8 => NAD + Menaquinol 8 in the cytosol. NADH dehydrogenase (menaquinone-8 & 0 protons) (EC 7.1.1.2), encoded by JH815514_1_164.
- NAD [cytosol] + 3 H+ [extracellular space] + Menaquinol 8 [cytosol] => 4 H+ [cytosol] + NADH [cytosol] + Menaquinone 8 [cytosol]. NADH dehydrogenase (menaquinone-8 & 3 protons) (periplasm) (EC 7.1.1.2), encoded by JH815514_1_164.
- 3 H+ [cytosol] + NADH [cytosol] + Menaquinone 8 [cytosol] => NAD [cytosol] + 2 H+ [extracellular space] + Menaquinol 8 [cytosol]. NADH dehydrogenase (menaquinone-8 & 2 protons) (EC 7.1.1.2), encoded by JH815514_1_164.
- NAD [cytosol] + 3 H+ [extracellular space] + 2-Demethylmenaquinol 8 [cytosol] => 4 H+ [cytosol] + NADH [cytosol] + 2-Demethylmenaquinone 8 [cytosol]. NADH dehydrogenase (demethylmenaquinone-8 & 3 protons) (periplasm) (EC 7.1.1.2), encoded by JH815514_1_164.
- H+ + NADH + 2-Demethylmenaquinone 8 => NAD + 2-Demethylmenaquinol 8 in the cytosol. quinone reductase (EC 7.1.1.2), encoded by JH815514_1_164.
- 3.8 H+ [cytosol] + NADH [cytosol] + 2-Demethylmenaquinone 8 [cytosol] => NAD [cytosol] + 2.8 H+ [extracellular space] + 2-Demethylmenaquinol 8 [cytosol]. NADH dehydrogenase (demethylmenaquinone-8 & 2.8 protons) (EC 7.1.1.2), encoded by JH815514_1_164.

Genes: JH815514_1_164, JH815514_1_300, JH815514_1_301